A KEGG organism pathway
Organism: Clostridium botulinum BKT015925 (Prokaryotes > Bacteria > Clostridia > Clostridium) (part 4 of 4)
Genes are placed on KEGG's reference pathway by orthology. The organism may not use every step.

Further reactions:
- UMP <=> Uridine. ITP + Uridine <=> IDP + UMP (R00970). Catalysed by uridine kinase: CbC4_0544, CbC4_1535.
- UMP <=> Uridine. dGTP + Uridine <=> dGDP + UMP (R01880). Catalysed by uridine kinase: CbC4_0544, CbC4_1535.
- UMP <=> Uridine. dTTP + Uridine <=> dTDP + UMP (R02097). Catalysed by uridine kinase: CbC4_0544, CbC4_1535.
- UMP <=> Uridine. dCTP + Uridine <=> dCDP + UMP (R02327). Catalysed by uridine kinase: CbC4_0544, CbC4_1535.
- UMP <=> Uridine. dUTP + Uridine <=> dUDP + UMP (R02332). Catalysed by uridine kinase: CbC4_0544, CbC4_1535.
- Thiamin diphosphate <=> Thiamin monophosphate. Thiamin diphosphate + H2O <=> Thiamin monophosphate + Orthophosphate (R00615, EC 3.6.1.-). Catalysed by ribosome biogenesis GTPase / thiamine phosphate phosphatase: CbC4_1495.
- Thiamin diphosphate <=> Thiamin triphosphate. Thiamin diphosphate + ADP <=> Thiamin triphosphate + AMP (R11319, EC 2.7.4.3). Catalysed by adenylate kinase: adk.
- 1-Phosphatidyl-D-myo-inositol <=> Inositol 1-phosphate. 1-Phosphatidyl-D-myo-inositol + H2O <=> Inositol 1-phosphate + 1,2-Diacyl-sn-glycerol (R03332, EC 3.1.4.3, 4.6.1.13). Catalysed by phospholipase C: CbC4_0821; 1-phosphatidylinositol phosphodiesterase: CbC4_5030; phospholipase C / alpha-toxin: CbC4_1079.
- myo-Inositol <=> 2,4,6/3,5-Pentahydroxycyclohexanone. myo-Inositol + NAD+ <=> 2,4,6/3,5-Pentahydroxycyclohexanone + NADH + H+ (R01183, EC 1.1.1.18). Catalysed by myo-inositol 2-dehydrogenase / D-chiro-inositol 1-dehydrogenase: CbC4_1946, CbC4_1948.
- 2,4,6/3,5-Pentahydroxycyclohexanone <=> 3D-3,5/4-Trihydroxycyclohexane-1,2-dione. 2,4,6/3,5-Pentahydroxycyclohexanone <=> 3D-3,5/4-Trihydroxycyclohexane-1,2-dione + H2O (R02782, EC 4.2.1.44). Catalysed by inosose dehydratase: CbC4_1947.
- 3D-3,5/4-Trihydroxycyclohexane-1,2-dione <=> 5-Deoxy-D-glucuronate. 3D-3,5/4-Trihydroxycyclohexane-1,2-dione + H2O <=> 5-Deoxy-D-glucuronate (R08603, EC 3.7.1.22). Catalysed by 3D-(3,5/4)-trihydroxycyclohexane-1,2-dione acylhydrolase (decyclizing): CbC4_1949.
- 5-Deoxy-D-glucuronate <=> 2-Deoxy-5-keto-D-gluconic acid (R08503, EC 5.3.1.30). Catalysed by 5-deoxy-glucuronate isomerase: CbC4_1950.
- meso-2,6-Diaminoheptanedioate <=> UDP-N-acetylmuramoyl-L-alanyl-gamma-D-glutamyl-meso-2,6-diaminopimelate. ATP + UDP-N-acetylmuramoyl-L-alanyl-D-glutamate + meso-2,6-Diaminoheptanedioate <=> ADP + Orthophosphate + UDP-N-acetylmuramoyl-L-alanyl-gamma-D-glutamyl-meso-2,6-diaminopimelate (R02788, EC 6.3.2.13). Catalysed by UDP-N-acetylmuramoyl-L-alanyl-D-glutamate--2,6-diaminopimelate ligase: murE (CbC4_1163).
- UDP-N-acetylmuramoyl-L-alanyl-gamma-D-glutamyl-meso-2,6-diaminopimelate <=> UDP-N-acetylmuramoyl-L-alanyl-D-glutamyl-6-carboxy-L-lysyl-D-alanyl-D-alanine. ATP + UDP-N-acetylmuramoyl-L-alanyl-gamma-D-glutamyl-meso-2,6-diaminopimelate + D-Alanyl-D-alanine <=> ADP + Orthophosphate + UDP-N-acetylmuramoyl-L-alanyl-D-glutamyl-6-carboxy-L-lysyl-D-alanyl-D-alanine (R04617, EC 6.3.2.10). Catalysed by UDP-N-acetylmuramoyl-tripeptide--D-alanyl-D-alanine ligase: CbC4_1164.
- UDP-N-acetylmuramoyl-L-alanyl-D-glutamyl-6-carboxy-L-lysyl-D-alanyl-D-alanine <=> Undecaprenyl-diphospho-N-acetylmuramoyl-L-alanyl-D-glutamyl-meso-2,6-diaminopimeloyl-D-alanyl-D-alanine. UDP-N-acetylmuramoyl-L-alanyl-D-glutamyl-6-carboxy-L-lysyl-D-alanyl-D-alanine + di-trans,poly-cis-Undecaprenyl phosphate <=> UMP + Undecaprenyl-diphospho-N-acetylmuramoyl-L-alanyl-D-glutamyl-meso-2,6-diaminopimeloyl-D-alanyl-D-alanine (R05630, EC 2.7.8.13). Catalysed by phospho-N-acetylmuramoyl-pentapeptide-transferase: mraY (CbC4_1165).
- Undecaprenyl-diphospho-N-acetylmuramoyl-L-alanyl-D-glutamyl-meso-2,6-diaminopimeloyl-D-alanyl-D-alanine <=> Undecaprenyl-diphospho-N-acetylmuramoyl-(N-acetylglucosamine)-L-alanyl-D-glutamyl-meso-2,6-diaminopimeloyl-D-alanyl-D-alanine. Undecaprenyl-diphospho-N-acetylmuramoyl-L-alanyl-D-glutamyl-meso-2,6-diaminopimeloyl-D-alanyl-D-alanine + UDP-N-acetyl-alpha-D-glucosamine <=> Undecaprenyl-diphospho-N-acetylmuramoyl-(N-acetylglucosamine)-L-alanyl-D-glutamyl-meso-2,6-diaminopimeloyl-D-alanyl-D-alanine + UDP (R05032, EC 2.4.1.227). Catalysed by UDP-N-acetylglucosamine--N-acetylmuramyl-(pentapeptide) pyrophosphoryl-undecaprenol N-acetylglucosamine transferase: murG (CbC4_1586).
- Sucrose <=> D-Glucose + D-Fructose. Sucrose + H2O <=> D-Fructose + D-Glucose (R00801, EC 3.2.1.20). Catalysed by alpha-glucosidase: CbC4_0088.
- Nicotinate D-ribonucleotide <=> Nicotinate. Nicotinate D-ribonucleotide + Diphosphate + ADP + Orthophosphate <=> Nicotinate + 5-Phospho-alpha-D-ribose 1-diphosphate + ATP + H2O + H+ (R01724, EC 6.3.4.21). Catalysed by nicotinate phosphoribosyltransferase: CbC4_0811.
- Nicotinate D-ribonucleotide <=> Deamino-NAD+. Deamino-NAD+ + H2O <=> AMP + Nicotinate D-ribonucleotide (R03004, EC 3.6.1.22). Catalysed by NAD+ diphosphatase: CbC4_2516.
- Nicotinate D-ribonucleoside <=> Nicotinate. Nicotinate D-ribonucleoside + Orthophosphate <=> Nicotinate + alpha-D-Ribose 1-phosphate + H+ (R02295, EC 2.4.2.1). Catalysed by purine-nucleoside phosphorylase: CbC4_0670; purine-nucleoside phosphorylase: deoD.
- NAD+ <=> NADP+. ATP + NAD+ <=> ADP + NADP+ (R00104, EC 2.7.1.23). Catalysed by NAD+ kinase: CbC4_1263.
- NAD+ <=> Nicotinamide. NAD+ + Histone N6-acetyl-L-lysine + H2O <=> Nicotinamide + Histone-L-lysine + O-Acetyl-ADP-ribose + H+ (R10633, EC 2.3.1.286). Catalysed by NAD-dependent protein deacetylase/lipoamidase: CbC4_2488.
- NAD+ <=> Nicotinamide. NAD+ + Protein N6-acetyl-L-lysine + H2O <=> Nicotinamide + Protein lysine + O-Acetyl-ADP-ribose + H+ (R10634, EC 2.3.1.286). Catalysed by NAD-dependent protein deacetylase/lipoamidase: CbC4_2488.
- dGDP <=> dGTP. dGTP + Pyruvate <=> dGDP + Phosphoenolpyruvate (R01858, EC 2.7.1.40). Catalysed by pyruvate kinase: CbC4_0447.
- dGDP <=> dGMP. ATP + dGMP <=> ADP + dGDP (R02090, EC 2.7.4.8). Catalysed by guanylate kinase: gmk, CbC4_4053.
- dCDP <=> dCMP. ATP + dCMP <=> ADP + dCDP (R01665, EC 2.7.4.25). Catalysed by CMP/dCMP kinase: cmk.
- L-Alanine <=> D-Alanine (R00401, EC 5.1.1.1). Catalysed by alanine racemase: alr (CbC4_0415).
- 2-Dehydro-3-deoxy-D-gluconate <=> (4S)-4,6-Dihydroxy-2,5-dioxohexanoate. 2-Dehydro-3-deoxy-D-gluconate + NAD+ <=> (4S)-4,6-Dihydroxy-2,5-dioxohexanoate + NADH + H+ (R01542, EC 1.1.1.127). Catalysed by 2-dehydro-3-deoxy-D-gluconate 5-dehydrogenase: CbC4_0768.
- O-Phospho-L-serine <=> L-Cysteine. O-Phospho-L-serine + Hydrogen sulfide <=> L-Cysteine + Orthophosphate (R07274, EC 2.5.1.47). Catalysed by cysteine synthase: cysK.
- Thiamine <=> 5-(2-Hydroxyethyl)-4-methylthiazole + 4-Amino-5-hydroxymethyl-2-methylpyrimidine. Thiamine + H2O <=> 4-Amino-5-hydroxymethyl-2-methylpyrimidine + 5-(2-Hydroxyethyl)-4-methylthiazole + H+ (R02133, EC 3.5.99.2). Catalysed by thiaminase (transcriptional activator TenA): CbC4_0598.
- 4-Amino-5-aminomethyl-2-methylpyrimidine <=> 4-Amino-5-hydroxymethyl-2-methylpyrimidine. 4-Amino-5-aminomethyl-2-methylpyrimidine + H2O <=> 4-Amino-5-hydroxymethyl-2-methylpyrimidine + Ammonia (R09993, EC 3.5.99.2). Catalysed by thiaminase (transcriptional activator TenA): CbC4_0598.
- Thymine <=> Thymidine. Thymidine + Orthophosphate <=> Thymine + 2-Deoxy-D-ribose 1-phosphate (R01570, EC 2.4.2.2). Catalysed by pyrimidine-nucleoside phosphorylase: CbC4_0671.
- Thymidine <=> dTMP. ATP + Thymidine <=> ADP + dTMP (R01567, EC 2.7.1.21). Catalysed by thymidine kinase: CbC4_2284, CbC4_4102.
- dTTP <=> dTMP. dTTP + H2O <=> dTMP + Diphosphate (R11323, EC 3.6.1.-). Catalysed by nucleoside triphosphate pyrophosphatase: CbC4_0872.
- 7,8-Diaminononanoate <=> 8-Amino-7-(carboxyamino)nonanoate. 7,8-Diaminononanoate + CO2 <=> 8-Amino-7-(carboxyamino)nonanoate (R12933, EC 6.3.3.3). Catalysed by dethiobiotin synthetase: bioD.
- Biotin <=> Biotinyl-5'-AMP. ATP + Biotin <=> Diphosphate + Biotinyl-5'-AMP (R01074, EC 6.3.4.15). Catalysed by BirA family transcriptional regulator, biotin operon repressor / biotin---[acetyl-CoA-carboxylase] ligase: CbC4_0030.
- Biotinyl-5'-AMP <=> Holo-[carboxylase]. Biotinyl-5'-AMP + Apo-[carboxylase] <=> AMP + Holo-[carboxylase] (R05145, EC 6.3.4.15). Catalysed by BirA family transcriptional regulator, biotin operon repressor / biotin---[acetyl-CoA-carboxylase] ligase: CbC4_0030.
- Maltose <=> D-Glucose. Maltose + H2O <=> 2 D-Glucose (R00028, EC 3.2.1.20). Catalysed by alpha-glucosidase: CbC4_0088.
- Maltose <=> D-Glucose. Amylose + n D-Glucose <=> n Maltose (R05196, EC 2.4.1.25). Catalysed by 4-alpha-glucanotransferase: malQ.
- S-Adenosyl-L-homocysteine <=> S-Inosyl-L-homocysteine. S-Adenosyl-L-homocysteine + H2O <=> S-Inosyl-L-homocysteine + Ammonia (R00193, EC 3.5.4.28). Catalysed by 5-methylthioadenosine/S-adenosylhomocysteine deaminase: trzA.
- Tetrahydrobiopterin <=> 7,8-Dihydrobiopterin. Tetrahydrobiopterin + NADP+ <=> 7,8-Dihydrobiopterin + NADPH + H+ (R11765, EC 1.5.1.3). Catalysed by dihydrofolate reductase: CbC4_0324.
- N-Acetylneuraminate <=> N-Acetyl-D-mannosamine. N-Acetylneuraminate <=> N-Acetyl-D-mannosamine + Pyruvate (R01811, EC 4.1.3.3). Catalysed by N-acetylneuraminate lyase: CbC4_0650.
- L-2,4-Diaminobutanoate <=> 1,3-Diaminopropane. L-2,4-Diaminobutanoate <=> 1,3-Diaminopropane + CO2 (R07650, EC 4.1.1.86). Catalysed by L-2,4-diaminobutyrate decarboxylase: CbC4_0484.
- 5-Oxoproline <=> L-Glutamate. ATP + 5-Oxoproline + 2 H2O <=> ADP + Orthophosphate + L-Glutamate (R00251, EC 3.5.2.9). Catalysed by 5-oxoprolinase (ATP-hydrolysing) subunit A: CbC4_1983.
- Propanoate <=> Propanoyl-CoA. Acetyl-CoA + Propanoate <=> Acetate + Propanoyl-CoA (R00928, EC 2.8.3.1). Catalysed by propionate CoA-transferase: CbC4_1686, CbC4_2162.
- Propanoate <=> Propanoyl phosphate. ATP + Propanoate <=> ADP + Propanoyl phosphate (R01353, EC 2.7.2.1). Catalysed by acetate kinase: ackA.
- D-Galactosamine 6-phosphate <=> D-Tagatose 6-phosphate. D-Galactosamine 6-phosphate + H2O <=> D-Tagatose 6-phosphate + Ammonia (R08365, EC 3.5.99.-). Catalysed by D-galactosamine 6-phosphate deaminase/isomerase: CbC4_2053.
- D-Tagatose 6-phosphate <=> D-Tagatose 1,6-bisphosphate. D-Tagatose 6-phosphate + ATP <=> D-Tagatose 1,6-bisphosphate + ADP (R03236, EC 2.7.1.11, 2.7.1.144). Catalysed by 6-phosphofructokinase 1: CbC4_0446; tagatose 6-phosphate kinase: CbC4_2050.
- D-Tagatose 1,6-bisphosphate <=> D-Glyceraldehyde 3-phosphate. D-Tagatose 1,6-bisphosphate <=> Glycerone phosphate + D-Glyceraldehyde 3-phosphate (R01069, EC 4.1.2.40). Catalysed by tagatose 1,6-diphosphate aldolase GatY/KbaY: CbC4_2051.
- D-Tagatose 6-phosphate <=> D-Tagatose 1,6-bisphosphate. CTP + D-Tagatose 6-phosphate <=> CDP + D-Tagatose 1,6-bisphosphate (R03237, EC 2.7.1.11). Catalysed by 6-phosphofructokinase 1: CbC4_0446.
- D-Tagatose 6-phosphate <=> D-Tagatose 1,6-bisphosphate. UTP + D-Tagatose 6-phosphate <=> UDP + D-Tagatose 1,6-bisphosphate (R03238, EC 2.7.1.11). Catalysed by 6-phosphofructokinase 1: CbC4_0446.
- D-Tagatose 6-phosphate <=> D-Tagatose 1,6-bisphosphate. ITP + D-Tagatose 6-phosphate <=> IDP + D-Tagatose 1,6-bisphosphate (R03239, EC 2.7.1.11). Catalysed by 6-phosphofructokinase 1: CbC4_0446.
- Glycerone <=> Glycerone phosphate. Phosphoenolpyruvate + Glycerone <=> Pyruvate + Glycerone phosphate (R01012, EC 2.7.1.121). Catalysed by phosphoenolpyruvate---glycerone phosphotransferase subunit DhaK: dhaK (CbC4_2421); phosphoenolpyruvate---glycerone phosphotransferase subunit DhaL: CbC4_2420; phosphoenolpyruvate---glycerone phosphotransferase subunit DhaM: CbC4_2419.
- 3'-Phosphoadenylyl sulfate <=> Adenylyl sulfate. 3'-Phosphoadenylyl sulfate + H2O <=> Adenylyl sulfate + Orthophosphate (R00508, EC 3.1.3.7). Catalysed by bifunctional oligoribonuclease and PAP phosphatase NrnA: CbC4_1442.
- Raffinose <=> Sucrose. Raffinose + H2O <=> D-Galactose + Sucrose (R01103, EC 3.2.1.22). Catalysed by alpha-galactosidase: CbC4_0354.
- Melibiose <=> D-Glucose. Melibiose + H2O <=> D-Galactose + D-Glucose (R01101, EC 3.2.1.22). Catalysed by alpha-galactosidase: CbC4_0354.
- D-Gal alpha 1->6D-Gal alpha 1->6D-Glucose <=> D-Galactose. D-Gal alpha 1->6D-Gal alpha 1->6D-Glucose + H2O <=> D-Galactose + Melibiose (R05549, EC 3.2.1.22). Catalysed by alpha-galactosidase: CbC4_0354.
- Raffinose <=> Stachyose. Stachyose + H2O <=> Raffinose + D-Galactose (R03634, EC 3.2.1.22). Catalysed by alpha-galactosidase: CbC4_0354.
- sn-Glycerol 3-phosphate <=> Glycerone phosphate. sn-Glycerol 3-phosphate + NAD+ <=> Glycerone phosphate + NADH + H+ (R00842, EC 1.1.1.94). Catalysed by glycerol-3-phosphate dehydrogenase (NAD(P)+): CbC4_1512.
- sn-Glycerol 3-phosphate <=> Glycerone phosphate. sn-Glycerol 3-phosphate + NADP+ <=> Glycerone phosphate + NADPH + H+ (R00844, EC 1.1.1.94). Catalysed by glycerol-3-phosphate dehydrogenase (NAD(P)+): CbC4_1512.
- sn-Glycerol 3-phosphate <=> Glycerol. ATP + Glycerol <=> ADP + sn-Glycerol 3-phosphate (R00847, EC 2.7.1.30). Catalysed by glycerol kinase: glpK (CbC4_2341), CbC4_2344.
- sn-Glycerol 3-phosphate <=> Glycerone phosphate. sn-Glycerol 3-phosphate + FAD <=> Glycerone phosphate + FADH2 (R00848, EC 1.1.5.3). Catalysed by glycerol-3-phosphate dehydrogenase: CbC4_2348.
- 1,2-Diacyl-sn-glycerol <=> Phosphatidate. ATP + 1,2-Diacyl-sn-glycerol <=> ADP + Phosphatidate (R02240, EC 2.7.1.107). Catalysed by diacylglycerol kinase (ATP): dgkA (CbC4_1821).
- N-Acetyl-D-glucosamine 6-phosphate <=> D-Glucosamine 6-phosphate. N-Acetyl-D-glucosamine 6-phosphate + H2O <=> D-Glucosamine 6-phosphate + Acetate (R02059, EC 3.5.1.25). Catalysed by N-acetylglucosamine-6-phosphate deacetylase: nagA (CbC4_0646), CbC4_2052.
- N-Acetyl-D-glucosamine 6-phosphate <=> N-Acetyl-D-mannosamine 6-phosphate (R02087, EC 5.1.3.9). Catalysed by N-acylglucosamine-6-phosphate 2-epimerase: CbC4_0651.
- Lactosylceramide <=> Globotriaosylceramide. H2O + Globotriaosylceramide <=> D-Galactose + Lactosylceramide (R05961, EC 3.2.1.22). Catalysed by alpha-galactosidase: CbC4_0354.
- 5-Dehydro-4-deoxy-D-glucuronate <=> (4S)-4,6-Dihydroxy-2,5-dioxohexanoate (R04383, EC 5.3.1.17). Catalysed by 4-deoxy-L-threo-5-hexosulose-uronate ketol-isomerase: CbC4_0767.
- CDP-diacylglycerol <=> Phosphatidylglycerophosphate. CDP-diacylglycerol + sn-Glycerol 3-phosphate <=> CMP + Phosphatidylglycerophosphate (R01801, EC 2.7.8.5). Catalysed by CDP-diacylglycerol---glycerol-3-phosphate 3-phosphatidyltransferase: pgsA (CbC4_1432).
- Cardiolipin <=> Phosphatidylglycerol. 2 Phosphatidylglycerol <=> Cardiolipin + Glycerol (R07390, EC 2.7.8.-). Catalysed by cardiolipin synthase A/B: CbC4_0179.
- D-Glucose 6-phosphate <=> D-Glucose. ATP + D-Glucose <=> ADP + D-Glucose 6-phosphate (R00299, EC 2.7.1.2). Catalysed by glucokinase: CbC4_1285.
- D-Glucose 6-phosphate <=> D-Fructose 6-phosphate (R00771, EC 5.3.1.9). Catalysed by glucose-6-phosphate isomerase: pgi.
- Cys-Gly <=> Glycine + L-Cysteine. Cys-Gly + H2O <=> L-Cysteine + Glycine (R00899, EC 3.4.13.-). Catalysed by dipeptidase D: CbC4_2395.
- R-S-Cysteinylglycine <=> S-Substituted L-cysteine. R-S-Cysteinylglycine + H2O <=> S-Substituted L-cysteine + Glycine (R04951, EC 3.4.13.-). Catalysed by dipeptidase D: CbC4_2395.
- Nitroalkane <=> Nitrite. Ethylnitronate + Oxygen + Reduced FMN <=> Acetaldehyde + Nitrite + FMN + H2O (R00025, EC 1.13.12.16). Catalysed by nitronate monooxygenase: CbC4_2028.
- 4-Hydroxy-2-oxoglutarate <=> Glyoxylate. 4-Hydroxy-2-oxoglutarate <=> Pyruvate + Glyoxylate (R00470, EC 4.1.3.42). Catalysed by 2-dehydro-3-deoxyphosphogluconate aldolase / (4S)-4-hydroxy-2-oxoglutarate aldolase: CbC4_0769.
- L-Asparagine <=> L-Aspartate. ATP + L-Aspartate + Ammonia <=> AMP + Diphosphate + L-Asparagine (R00483, EC 6.3.1.1). Catalysed by aspartate--ammonia ligase: asnA (CbC4_0438).
- L-Asparagine <=> L-Aspartate. L-Asparagine + H2O <=> L-Aspartate + Ammonia (R00485, EC 3.5.1.1). Catalysed by L-asparaginase: CbC4_1510.
- L-Asparagine <=> L-Aspartate. ATP + L-Aspartate + L-Glutamine + H2O <=> AMP + Diphosphate + L-Asparagine + L-Glutamate (R00578, EC 6.3.5.4). Catalysed by asparagine synthase (glutamine-hydrolysing): CbC4_0077.
- ITP <=> IMP. ITP + H2O <=> IMP + Diphosphate (R00720, EC 3.6.1.66). Catalysed by XTP/dITP diphosphohydrolase: CbC4_2166.
- ITP <=> IDP. ATP + IDP <=> ADP + ITP (R00722, EC 2.7.4.6). Catalysed by nucleoside-diphosphate kinase: CbC4_1988.
- D-Ribose <=> D-Ribose 5-phosphate. ATP + D-Ribose <=> ADP + D-Ribose 5-phosphate (R01051, EC 2.7.1.15). Catalysed by ribokinase: rbsK (CbC4_1914).
- ADP-ribose <=> D-Ribose 5-phosphate. ADP-ribose + H2O <=> AMP + D-Ribose 5-phosphate (R01054, EC 3.6.1.13, 3.6.1.-). Catalysed by ADP-ribose diphosphatase: CbC4_1273, CbC4_1989.
- Butanal <=> Butanoyl-CoA. Butanal + CoA + NAD+ <=> Butanoyl-CoA + NADH + H+ (R01172, EC 1.2.1.10). Catalysed by acetaldehyde dehydrogenase (acetylating): CbC4_1726.
- O-Acetyl-L-homoserine <=> L-Homocysteine. O-Acetyl-L-homoserine + Hydrogen sulfide <=> L-Homocysteine + Acetate (R01287, EC 2.5.1.49). Catalysed by O-acetylhomoserine (thiol)-lyase: CbC4_0328.
- Cob(I)alamin <=> Cobamide coenzyme. ATP + Cob(I)alamin <=> Triphosphate + Cobamide coenzyme (R01492, EC 2.5.1.17). Catalysed by cob(I)alamin adenosyltransferase: cobO.
- Butanoic acid <=> Butanoyl-CoA. Butanoyl-CoA + Acetate <=> Butanoic acid + Acetyl-CoA (R01179, EC 2.8.3.8). Catalysed by acetate CoA/acetoacetate CoA-transferase alpha subunit: CbC4_2026; acetate CoA/acetoacetate CoA-transferase beta subunit: CbC4_2025.
- (R)-S-Lactoylglutathione <=> (R)-Lactate. (R)-S-Lactoylglutathione + H2O <=> Glutathione + (R)-Lactate (R01736, EC 3.1.2.6). Catalysed by hydroxyacylglutathione hydrolase: CbC4_1067.
- O-Acetyl-L-homoserine <=> L-Homoserine. Acetyl-CoA + L-Homoserine <=> CoA + O-Acetyl-L-homoserine (R01776, EC 2.3.1.31). Catalysed by homoserine O-succinyltransferase/O-acetyltransferase: metA.
- O-Acetyl-L-homoserine <=> L-Homocysteine. O-Acetyl-L-homoserine + Thiosulfate + Thioredoxin + H+ <=> L-Homocysteine + Sulfite + Thioredoxin disulfide + Acetate (R02026). Catalysed by O-acetylhomoserine (thiol)-lyase: CbC4_0328.
- Nicotinamide-beta-riboside <=> Nicotinamide. Nicotinamide-beta-riboside + Orthophosphate <=> Nicotinamide + alpha-D-Ribose 1-phosphate (R02294, EC 2.4.2.1). Catalysed by purine-nucleoside phosphorylase: CbC4_0670; purine-nucleoside phosphorylase: deoD.
- Nicotinamide D-ribonucleotide <=> NAD+. NAD+ + H2O <=> AMP + Nicotinamide D-ribonucleotide (R00103, EC 3.6.1.22). Catalysed by NAD+ diphosphatase: CbC4_2516.
- Nicotinamide D-ribonucleotide <=> NAD+. ATP + Nicotinamide D-ribonucleotide <=> Diphosphate + NAD+ (R00137, EC 2.7.7.18). Catalysed by nicotinate-nucleotide adenylyltransferase: nadD.
- Propane-1-ol <=> Propanal. Propane-1-ol + NAD+ <=> Propanal + NADH + H+ (R02377, EC 1.1.1.202). Catalysed by 1,3-propanediol dehydrogenase: CbC4_0336.
- Deoxycytidine <=> Deoxyuridine. Deoxycytidine + H2O <=> Deoxyuridine + Ammonia (R02485, EC 3.5.4.5). Catalysed by cytidine deaminase: CbC4_1820.
- Deoxyuridine <=> dUMP. ATP + Deoxyuridine <=> ADP + dUMP (R02099, EC 2.7.1.21). Catalysed by thymidine kinase: CbC4_2284, CbC4_4102.
- Deoxyuridine <=> Uracil. Deoxyuridine + Orthophosphate <=> Uracil + 2-Deoxy-D-ribose 1-phosphate (R02484, EC 2.4.2.2, 2.4.2.1). Catalysed by pyrimidine-nucleoside phosphorylase: CbC4_0671; purine-nucleoside phosphorylase: CbC4_0670; purine-nucleoside phosphorylase: deoD.
- beta-D-Fructose 6-phosphate <=> alpha-D-Glucose 6-phosphate. alpha-D-Glucose 6-phosphate <=> beta-D-Fructose 6-phosphate (R02740, EC 5.3.1.9). Catalysed by glucose-6-phosphate isomerase: pgi.
- 2-Deoxy-D-ribose 1-phosphate <=> 2-Deoxy-D-ribose 5-phosphate (R02749, EC 5.4.2.7). Catalysed by phosphopentomutase: deoB.
- 2-Deoxy-D-ribose 5-phosphate <=> D-Glyceraldehyde 3-phosphate. 2-Deoxy-D-ribose 5-phosphate <=> D-Glyceraldehyde 3-phosphate + Acetaldehyde (R01066, EC 4.1.2.4). Catalysed by deoxyribose-phosphate aldolase: deoC (CbC4_0668).
- 2-Deoxy-D-ribose 5-phosphate <=> Deoxyribose. 2-Deoxy-D-ribose 5-phosphate + ADP <=> Deoxyribose + ATP (R02750, EC 2.7.1.15). Catalysed by ribokinase: rbsK.
- 3-Oxoacyl-[acyl-carrier protein] <=> (3R)-3-Hydroxyacyl-[acyl-carrier protein]. (3R)-3-Hydroxyacyl-[acyl-carrier protein] + NADP+ <=> 3-Oxoacyl-[acyl-carrier protein] + NADPH + H+ (R02767, EC 1.1.1.100). Catalysed by 3-oxoacyl-[acyl-carrier protein] reductase: fabG, CbC4_2118.
- (3R)-3-Hydroxyacyl-[acyl-carrier protein] <=> trans-2,3-Dehydroacyl-[acyl-carrier protein]. (3R)-3-Hydroxyacyl-[acyl-carrier protein] <=> trans-2,3-Dehydroacyl-[acyl-carrier protein] + H2O (R10208, EC 4.2.1.59). Catalysed by 3-hydroxyacyl-[acyl-carrier-protein] dehydratase: fabZ.
- UDP-N-acetylmuramoyl-L-alanine <=> UDP-N-acetylmuramoyl-L-alanyl-D-glutamate. ATP + UDP-N-acetylmuramoyl-L-alanine + D-Glutamate <=> ADP + Orthophosphate + UDP-N-acetylmuramoyl-L-alanyl-D-glutamate (R02783, EC 6.3.2.9). Catalysed by UDP-N-acetylmuramoylalanine--D-glutamate ligase: murD (CbC4_0172).
- UDP-N-acetylmuramoyl-L-alanyl-gamma-D-glutamyl-L-lysine <=> UDPMurNAc(oyl-L-Ala-D-gamma-Glu-L-Lys-D-Ala-D-Ala). ATP + UDP-N-acetylmuramoyl-L-alanyl-gamma-D-glutamyl-L-lysine + D-Alanyl-D-alanine <=> ADP + Orthophosphate + UDPMurNAc(oyl-L-Ala-D-gamma-Glu-L-Lys-D-Ala-D-Ala) (R04573, EC 6.3.2.10). Catalysed by UDP-N-acetylmuramoyl-tripeptide--D-alanyl-D-alanine ligase: CbC4_1164.
- UDPMurNAc(oyl-L-Ala-D-gamma-Glu-L-Lys-D-Ala-D-Ala) <=> MurAc(oyl-L-Ala-D-gamma-Glu-L-Lys-D-Ala-D-Ala)-diphospho-undecaprenol. UDPMurNAc(oyl-L-Ala-D-gamma-Glu-L-Lys-D-Ala-D-Ala) + di-trans,poly-cis-Undecaprenyl phosphate <=> UMP + MurAc(oyl-L-Ala-D-gamma-Glu-L-Lys-D-Ala-D-Ala)-diphospho-undecaprenol (R05629, EC 2.7.8.13). Catalysed by phospho-N-acetylmuramoyl-pentapeptide-transferase: mraY.
- MurAc(oyl-L-Ala-D-gamma-Glu-L-Lys-D-Ala-D-Ala)-diphospho-undecaprenol <=> Undecaprenyl-diphospho-N-acetylmuramoyl-(N-acetylglucosamine)-L-alanyl-gamma-D-glutamyl-L-lysyl-D-alanyl-D-alanine. MurAc(oyl-L-Ala-D-gamma-Glu-L-Lys-D-Ala-D-Ala)-diphospho-undecaprenol + UDP-N-acetyl-alpha-D-glucosamine <=> Undecaprenyl-diphospho-N-acetylmuramoyl-(N-acetylglucosamine)-L-alanyl-gamma-D-glutamyl-L-lysyl-D-alanyl-D-alanine + UDP (R05662, EC 2.4.1.227). Catalysed by UDP-N-acetylglucosamine--N-acetylmuramyl-(pentapeptide) pyrophosphoryl-undecaprenol N-acetylglucosamine transferase: murG.
- Undecaprenyl-diphospho-N-acetylmuramoyl-(N-acetylglucosamine)-L-alanyl-gamma-D-glutamyl-L-lysyl-D-alanyl-D-alanine <=> Undecaprenyl-diphospho-N-acetylmuramoyl-(N-acetylglucosamine)-L-alanyl-D-isoglutaminyl-L-lysyl-D-alanyl-D-alanine. ATP + Undecaprenyl-diphospho-N-acetylmuramoyl-(N-acetylglucosamine)-L-alanyl-gamma-D-glutamyl-L-lysyl-D-alanyl-D-alanine + Ammonia <=> ADP + Orthophosphate + Undecaprenyl-diphospho-N-acetylmuramoyl-(N-acetylglucosamine)-L-alanyl-D-isoglutaminyl-L-lysyl-D-alanyl-D-alanine (R05030, EC 6.3.5.13). Catalysed by lipid II isoglutaminyl synthase (glutamine-hydrolysing): CbC4_0752; lipid II isoglutaminyl synthase (glutamine-hydrolysing): CbC4_0753.
- XTP <=> Xanthosine 5'-phosphate. XTP + H2O <=> Xanthosine 5'-phosphate + Diphosphate (R02720, EC 3.6.1.66). Catalysed by XTP/dITP diphosphohydrolase: CbC4_2166.
- Pantetheine <=> Pantetheine 4'-phosphate. ATP + Pantetheine <=> ADP + Pantetheine 4'-phosphate (R02971, EC 2.7.1.33). Catalysed by type III pantothenate kinase: CbC4_0167.
- 3-Mercaptolactate <=> Mercaptopyruvate. 3-Mercaptolactate + NAD+ <=> Mercaptopyruvate + NADH + H+ (R03104, EC 1.1.1.27). Catalysed by L-lactate dehydrogenase: ldh, CbC4_1986.
- UDP-N-acetylmuramoyl-L-alanine <=> UDP-N-acetylmuramate. ATP + UDP-N-acetylmuramate + L-Alanine <=> ADP + Orthophosphate + UDP-N-acetylmuramoyl-L-alanine (R03193, EC 6.3.2.8). Catalysed by UDP-N-acetylmuramate--alanine ligase: murC (CbC4_0141).
- Pseudouridine <=> Pseudouridine 5'-phosphate. ATP + Pseudouridine <=> ADP + Pseudouridine 5'-phosphate (R03315, EC 2.7.1.83). Catalysed by pseudouridine kinase: CbC4_0461.
- Butanal <=> 1-Butanol. Butanal + NADH + H+ <=> 1-Butanol + NAD+ (R03544, EC 1.1.1.-). Catalysed by butanol dehydrogenase: CbC4_0698.
- Butanal <=> 1-Butanol. Butanal + NADPH + H+ <=> 1-Butanol + NADP+ (R03545, EC 1.1.1.-). Catalysed by butanol dehydrogenase: CbC4_0698.
- Carbamate <=> Carbamoyl phosphate. ATP + Carbamate <=> ADP + Carbamoyl phosphate (R01395, EC 6.3.5.5). Catalysed by carbamoyl-phosphate synthase large subunit: carB; carbamoyl-phosphate synthase small subunit: carA.
- D-Allose 6-phosphate <=> D-Allulose 6-phosphate (R09030, EC 5.3.1.6). Catalysed by ribose 5-phosphate isomerase B: rpiB.
- Glutaminyl-tRNA <=> L-Glutamine. ATP + L-Glutamine + tRNA(Gln) <=> AMP + Diphosphate + Glutaminyl-tRNA (R03652, EC 6.1.1.18). Catalysed by glutaminyl-tRNA synthetase: glnS (CbC4_2023).
- Glutaminyl-tRNA <=> L-Glutamyl-tRNA(Gln). Glutaminyl-tRNA + L-Glutamate + Orthophosphate + ADP <=> L-Glutamyl-tRNA(Gln) + L-Glutamine + ATP + H2O (R03905, EC 6.3.5.7). Catalysed by aspartyl-tRNA(Asn)/glutamyl-tRNA(Gln) amidotransferase subunit A: gatA (CbC4_2181); aspartyl-tRNA(Asn)/glutamyl-tRNA(Gln) amidotransferase subunit B: gatB (CbC4_2180); aspartyl-tRNA(Asn)/glutamyl-tRNA(Gln) amidotransferase subunit C: CbC4_2182.
- alpha-D-Galactosyl-(1->4)-beta-D-galactosyl-(1->4)-beta-D-glucosyl-(1<->1)-ceramide <=> Lactosylceramide. alpha-D-Galactosyl-(1->4)-beta-D-galactosyl-(1->4)-beta-D-glucosyl-(1<->1)-ceramide + H2O <=> D-Galactose + Lactosylceramide (R03618, EC 3.2.1.22). Catalysed by alpha-galactosidase: CbC4_0354.
- 2-Methylbut-2-enoyl-CoA <=> (S)-2-Methylbutanoyl-CoA. (S)-2-Methylbutanoyl-CoA + Acceptor <=> 2-Methylbut-2-enoyl-CoA + Reduced acceptor (R03172, EC 1.3.8.1). Catalysed by butyryl-CoA dehydrogenase: CbC4_1602, CbC4_2220.
- O-1-Alk-1-enyl-2-acyl-sn-glycero-3-phosphoethanolamine <=> 1-Alkenyl-2-acylglycerol. O-1-Alk-1-enyl-2-acyl-sn-glycero-3-phosphoethanolamine + H2O <=> 1-Alkenyl-2-acylglycerol + Ethanolamine phosphate (R07381, EC 3.1.4.3). Catalysed by phospholipase C: CbC4_0821; phospholipase C / alpha-toxin: CbC4_1079.
- Phenylpropanoate <=> trans-Cinnamate. Phenylpropanoate + NAD+ <=> trans-Cinnamate + NADH + H+ (R02252, EC 1.3.1.31). Catalysed by 2-enoate reductase: CbC4_1717.
- Selenohomocysteine <=> L-Selenomethionine. Selenohomocysteine + 5-Methyltetrahydropteroyltri-L-glutamate <=> L-Selenomethionine + Tetrahydropteroyltri-L-glutamate (R09365, EC 2.1.1.13). Catalysed by 5-methyltetrahydrofolate--homocysteine methyltransferase: CbC4_1990.
- L-Selenomethionine <=> Selenomethionyl-tRNA(Met). ATP + L-Selenomethionine + tRNA(Met) <=> AMP + Diphosphate + Selenomethionyl-tRNA(Met) (R04773, EC 6.1.1.10). Catalysed by methionyl-tRNA synthetase: metG (CbC4_2424).
- Cobalt-precorrin 3 <=> Cobalt-precorrin 4. Cobalt-precorrin 3 + S-Adenosyl-L-methionine <=> Cobalt-precorrin 4 + S-Adenosyl-L-homocysteine (R05809, EC 2.1.1.131). Catalysed by precorrin-3B C17-methyltransferase / cobalt-factor III methyltransferase: cobJ.
- N-Acetyl-D-galactosamine <=> N-Acetyl-D-galactosamine 6-phosphate. N-Acetyl-D-galactosamine + Protein N(pi)-phospho-L-histidine <=> N-Acetyl-D-galactosamine 6-phosphate + Protein histidine (R08366, EC 2.7.1.-). Catalysed by N-acetylgalactosamine PTS system EIIA component: CbC4_1691; N-acetylgalactosamine PTS system EIIB component: CbC4_1694; N-acetylgalactosamine PTS system EIIC component: CbC4_0774, CbC4_1693; N-acetylgalactosamine PTS system EIID component: CbC4_0775, CbC4_1692.
- D-Galactosamine <=> D-Galactosamine 6-phosphate. D-Galactosamine + Protein N(pi)-phospho-L-histidine <=> D-Galactosamine 6-phosphate + Protein histidine (R08367, EC 2.7.1.-). Catalysed by N-acetylgalactosamine PTS system EIIA component: CbC4_1691.
- 1D-chiro-Inositol <=> 1-Keto-D-chiro-inositol. 1D-chiro-Inositol + NAD+ <=> 1-Keto-D-chiro-inositol + NADH + H+ (R09951, EC 1.1.1.369). Catalysed by myo-inositol 2-dehydrogenase / D-chiro-inositol 1-dehydrogenase: CbC4_1946, CbC4_1948.
- (S)-2-Aminobutanoate <=> 2-Oxobutanoate. (S)-2-Aminobutanoate + 2-Oxoglutarate <=> 2-Oxobutanoate + L-Glutamate (R10991, EC 2.6.1.42). Catalysed by branched-chain amino acid aminotransferase: CbC4_1078, ilvE.
- Acyl-[acyl-carrier protein] <=> Acyl phosphate. Acyl-[acyl-carrier protein] + Orthophosphate <=> Acyl phosphate + Acyl-carrier protein (R12240, EC 2.3.1.274). Catalysed by phosphate acyltransferase: plsX (CbC4_1479).
- Acyl-[acyl-carrier protein] + Malonyl-[acyl-carrier protein] <=> 3-Oxoacyl-[acyl-carrier protein] + CO2 + Acyl-carrier protein (R02768, EC 2.3.1.179). Catalysed by 3-oxoacyl-[acyl-carrier-protein] synthase II: CbC4_0050.

Other genes on the map:
- CbC4_0824: V-type sodium ATP synthase subunit G [K02107]
- CbC4_2269: ATP synthase F0, [K02108]
- CbC4_2267: ATP synthase F0, [K02109]
- CbC4_2268: ATP synthase F0, [K02110]
- atpA (CbC4_2265): ATP synthase F1, alpha subunit [K02111; EC 7.1.2.2, 7.2.2.1]
- atpD (CbC4_2263): ATP synthase F1, beta subunit [K02112; EC 7.1.2.2, 7.2.2.1]
- atpH (CbC4_2266): ATP synthase F1, delta subunit [K02113]
- CbC4_2262: ATP synthase F1, epsilon subunit [K02114]
- atpG (CbC4_2264): ATP synthase F1, gamma subunit [K02115]
- CbC4_0831: V-type ATPase, [K02117; EC 7.1.2.2, 7.2.2.1]
- atpB (CbC4_0832): V-type ATPase, [K02118]
- CbC4_0829: ATP synthase (C/AC39) subunit [K02119]
- CbC4_0833: V-type ATPase, [K02120]
- subunit: V/A-type H+/Na+-transporting ATPase subunit D [K02120]
- CbC4_0828: ATP synthase (E/31 kDa) subunit [K02121]
- CbC4_0830: V-type ATPase, G subunit [K02122]
- atpI (CbC4_0825): V-type sodium ATP synthase subunit I [K02123]
- atpK (CbC4_0827): V-type ATPase, K subunit [K02124]
- nagB (CbC4_0645): glucosamine-6-phosphate deaminase [K02564; EC 3.5.99.6]
- CbC4_0429: penicillin-binding protein, putative [K05364]
- ponA (CbC4_1027): Penicillin-binding protein 1A/1B [K05366; EC 2.4.99.28, 3.4.16.4]
- CbC4_0877: penicillin-binding protein 2 [K05515; EC 3.4.16.4]
- CbC4_1276: Serine-type D-Ala-D-Ala carboxypeptidase [K07258; EC 3.4.16.4]
- CbC4_1283: D-alanyl-D-alanine carboxypeptidase [K07258; EC 3.4.16.4]
- CbC4_1847: D-alanyl-D-alanine carboxypeptidase [K07258; EC 3.4.16.4]
- CbC4_1162: stage V sporulation protein [K08384]

Name of this pathway: Metabolic pathways - Clostridium botulinum BKT015925
KEGG pathway cbn01100

Modules complete in this genome:
- Lysine biosynthesis, DAP dehydrogenase pathway, aspartate => lysine (M00526)
- Cysteine biosynthesis, serine => cysteine (M00021)
- Adenine ribonucleotide biosynthesis, IMP => ADP,ATP (M00049)
- Guanine ribonucleotide biosynthesis, IMP => GDP,GTP (M00050)
- Pyrimidine ribonucleotide biosynthesis, UMP => UDP/UTP,CDP/CTP (M00052)
- C1-unit interconversion, prokaryotes (M00140)
- Citrate cycle, first carbon oxidation, oxaloacetate => 2-oxoglutarate (M00010)
- Glycolysis, core module involving three-carbon compounds (M00002)
- PRPP biosynthesis, ribose-5P => PRPP (M00005)
- Glycolysis (Embden-Meyerhof pathway), glucose => pyruvate (M00001)
- Pentose phosphate pathway, non-oxidative phase, fructose-6P => ribose-5P (M00007)
- Proline biosynthesis, glutamate => proline (M00015)
- Threonine biosynthesis, aspartate => homoserine => threonine (M00018)
- Coenzyme A biosynthesis, pantothenate => CoA (M00120)
- Cobalamin biosynthesis, cobyrinate a,c-diamide => cobalamin (M00122)
- Biotin biosynthesis, pimeloyl-ACP/CoA => biotin (M00123)
- UDP-Glc biosynthesis, Glc => UDP-Glc (M00549)
- UDP-Gal biosynthesis, Gal => UDP-Gal (M00554)
- F-type ATPase, prokaryotes and chloroplasts (M00157)
- V/A-type ATPase, prokaryotes (M00159)
- Phosphate acetyltransferase-acetate kinase pathway, acetyl-CoA => acetate (M00579)
- Fatty acid biosynthesis, initiation (M00082)
- Fatty acid biosynthesis, elongation (M00083)
- Pyruvate oxidation, pyruvate => acetyl-CoA (M00307)
- Phosphatidylethanolamine (PE) biosynthesis, PA => PS => PE (M00093)
- Arginine biosynthesis, ornithine => arginine (M00844)
- Glycogen degradation, glycogen => glucose-6P (M00855)
- Glycogen biosynthesis, glucose-1P => glycogen/starch (M00854)
- UDP-GlcNAc biosynthesis, prokaryotes, Fru-6P => UDP-GlcNAc (M00909)
- Thiamine salvage pathway, HMP/HET => TMP (M00899)
- Cobalamin biosynthesis, anaerobic, uroporphyrinogen III => sirohydrochlorin => cobyrinate a,c-diamide (M00924)
- UDP-MurNAc biosynthesis, Fru-6P => UDP-MurNAc (M00995)
- UDP-GlcA/GalA biosynthesis, UDP-Glc => UDP-GlcA => UDP-GalA (M00999)
- GDP-Man biosynthesis, Fru-6P => GDP-Man (M01000)

Related pathways:
- Glycolysis / Gluconeogenesis; Citrate cycle (TCA cycle); Pentose phosphate pathway; Pentose and glucuronate interconversions; Fructose and mannose metabolism; Galactose metabolism; Ascorbate and aldarate metabolism; Fatty acid biosynthesis; Fatty acid degradation; Oxidative phosphorylation; Arginine biosynthesis; Purine metabolism; Pyrimidine metabolism; Alanine, aspartate and glutamate metabolism; Glycine, serine and threonine metabolism; Monobactam biosynthesis; Cysteine and methionine metabolism; Valine, leucine and isoleucine degradation; Valine, leucine and isoleucine biosynthesis; Lysine biosynthesis; Lysine degradation; Arginine and proline metabolism; Carbapenem biosynthesis; Phenylalanine metabolism; Benzoate degradation; Tryptophan metabolism; Phenylalanine, tyrosine and tryptophan biosynthesis; Novobiocin biosynthesis; beta-Alanine metabolism; Taurine and hypotaurine metabolism; Selenocompound metabolism; Cyanoamino acid metabolism; D-Amino acid metabolism; Glutathione metabolism; Starch and sucrose metabolism; Amino sugar and nucleotide sugar metabolism; Streptomycin biosynthesis; O-Antigen nucleotide sugar biosynthesis; O-Antigen repeat unit biosynthesis; Exopolysaccharide biosynthesis; Peptidoglycan biosynthesis; Teichoic acid biosynthesis; Glycerolipid metabolism; Inositol phosphate metabolism; Glycerophospholipid metabolism; Sphingolipid metabolism; Pyruvate metabolism; Glyoxylate and dicarboxylate metabolism; Propanoate metabolism; Styrene degradation; Butanoate metabolism; One carbon pool by folate; Methane metabolism; Carbon fixation by Calvin cycle; Other carbon fixation pathways; Thiamine metabolism; Riboflavin metabolism; Nicotinate and nicotinamide metabolism; Pantothenate and CoA biosynthesis; Biotin metabolism; Folate biosynthesis; Porphyrin metabolism; Terpenoid backbone biosynthesis; Nitrogen metabolism; Sulfur metabolism
